Pyruvate metabolism in Lachnospiraceae bacterium 3 1 46FAA
Subsystem of AGORA2 Lachnospiraceae bacterium 3 1 46FAA, a genome-scale metabolic model of Lachnospiraceae bacterium 3 1 46FAA, version 2.01. It holds 19 reactions and 20 genes.
Reactions are grouped by the subsystem they have in other AGORA2 strains.

1. acetaldehyde dehydrogenase (acetylating) (ACALD), EC 1.2.1.10
   Acetaldehyde + Coenzyme A + Nicotinamide adenine dinucleotide <=> Acetyl-CoA + proton + Nicotinamide adenine dinucleotide - reduced  (cytoplasm)
   Genes: HMPREF1025_RS05835

2. Acetyl-CoA:carbon-dioxide ligase (ADP-forming) (ACCOACL), EC 6.4.1.2
   Acetyl-CoA + Carboxybiotin-carboxyl-carrier protein => Holocarboxylase (biotin covalent bound to Lys residue of apoC) + Malonyl-CoA  (cytoplasm)
   Genes: HMPREF1025_RS10660 and (HMPREF1025_RS10660 or HMPREF1025_RS04130)

3. Pyruvate-flavodoxin oxidoreductase (EC 1.2.7.-) (POR4), EC 1.2.7.1
   Acetyl-CoA + Carbon dioxide + Reduced ferredoxin <=> Coenzyme A + Oxidized ferredoxin + proton + Pyruvate  (cytoplasm)
   Genes: HMPREF1025_RS03670

4. D-Lactate Dehydrogenase (LDH_D), EC 1.1.1.28
   D-lactate + Nicotinamide adenine dinucleotide <=> proton + Nicotinamide adenine dinucleotide - reduced + Pyruvate  (cytoplasm)
   Genes: HMPREF1025_RS14180

5. pyruvate formate lyase (PFL), EC 2.3.1.54
   Coenzyme A + Pyruvate => Acetyl-CoA + Formate  (cytoplasm)
   Genes: HMPREF1025_RS04660 or HMPREF1025_RS04655

6. phosphotransacetylase (PTAr), EC 2.3.1.8
   Acetyl-CoA + hydrogenphosphate <=> Acetyl phosphate + Coenzyme A  (cytoplasm)
   Genes: HMPREF1025_RS09415

7. acetate kinase (ACKr), EC 2.7.2.1
   Acetate + ATP <=> Acetyl phosphate + ADP  (cytoplasm)
   Genes: HMPREF1025_RS09420

8. acylphosphatase (2) (ACYP_2), EC 3.6.1.7
   Acetyl phosphate + Water => Acetate + proton + hydrogenphosphate  (cytoplasm)
   Genes: HMPREF1025_RS11155

9. alcohol dehydrogenase (glycerol) (ALCD19), EC 1.1.1.1
   D-Glyceraldehyde + proton + Nicotinamide adenine dinucleotide - reduced <=> Glycerol + Nicotinamide adenine dinucleotide  (cytoplasm)
   Genes: HMPREF1025_RS11920 or HMPREF1025_RS05835 or HMPREF1025_RS08640

10. alcohol dehydrogenase (butanol) (ALCD4), EC 1.1.1.-
   butanol + Nicotinamide adenine dinucleotide <=> Butanal + proton + Nicotinamide adenine dinucleotide - reduced  (cytoplasm)
   Genes: unknown gene and (HMPREF1025_RS02630 or HMPREF1025_RS01450)

11. L-Lactate dehydrogenase, irreversible (L_LACD)
   2 Ferricytochrome c + L-lactate => 2 Ferrocytochrome C + 2 proton + Pyruvate  (cytoplasm)
   Genes: HMPREF1025_RS01165

12. L-Lactate dehydrogenase (ubiquinone) (L_LACD2), EC 1.1.2.3
   L-lactate + Ubiquinone-8 => Pyruvate + Ubiquinol-8  (cytoplasm)
   Genes: HMPREF1025_RS01165

13. L-Lactate dehydrogenase (menaquinone) (L_LACD3), EC 1.1.2.3
   L-lactate + Menaquinone 8 => Menaquinol 8 + Pyruvate  (cytoplasm)
   Genes: HMPREF1025_RS01165

14. Malic Enzyme (NADP) (ME2), EC 1.1.1.40
   L-malate + Nicotinamide adenine dinucleotide phosphate => Carbon dioxide + Nicotinamide adenine dinucleotide phosphate - reduced + Pyruvate  (cytoplasm)
   Genes: HMPREF1025_RS00965

15. Methylglyoxal Synthase (MGSA), EC 4.2.3.3
   Dihydroxyacetone phosphate => methylglyoxal + hydrogenphosphate  (cytoplasm)
   Genes: HMPREF1025_RS01175 or HMPREF1025_RS10270

16. Lactoylglutathione Lyase (LGTHL), EC 4.4.1.5
   Reduced glutathione + methylglyoxal => (R)-S-lactoylglutathionate(1-)  (cytoplasm)
   Genes: HMPREF1025_RS01880

17. Hydroxyacylglutathione Hydrolase (GLYOX), EC 3.1.2.6
   Water + (R)-S-lactoylglutathionate(1-) => Reduced glutathione + proton + D-lactate  (cytoplasm)
   Genes: HMPREF1025_RS14400

18. D-Lactate dehydrogenase irreversible (D_LACD), EC 1.1.2.4, 1.1.2.5
   2 Ferricytochrome c + D-lactate => 2 Ferrocytochrome C + 2 proton + Pyruvate  (cytoplasm)
   Genes: HMPREF1025_RS14180

19. D-lactate dehydrogenase (LDH_D2), EC 1.1.2.4
   D-lactate + Ubiquinone-8 => Pyruvate + Ubiquinol-8  (cytoplasm)
   Genes: HMPREF1025_RS14180

Genes: HMPREF1025_RS05835, HMPREF1025_RS10660, HMPREF1025_RS04130, HMPREF1025_RS09420, HMPREF1025_RS11155, HMPREF1025_RS11920, HMPREF1025_RS08640, HMPREF1025_RS02630, HMPREF1025_RS01450, HMPREF1025_RS14180, HMPREF1025_RS14400, HMPREF1025_RS01880, HMPREF1025_RS01165, HMPREF1025_RS00965, HMPREF1025_RS01175, HMPREF1025_RS10270, HMPREF1025_RS04660, HMPREF1025_RS04655, HMPREF1025_RS03670, HMPREF1025_RS09415